AGORA2 Alistipes shahii WAL 8301: Starch and sucrose metabolism
Organism: Alistipes shahii WAL 8301
15 reactions and 25 genes.

1. 1,4-beta-D-Glucan glucohydrolase (BGLA), EC 3.2.1.21
   cellobiose + Water => 2 D-glucose  (cytosol)
   Genes: (g.3099.peg.2942 or g.3099.peg.2578 or g.3099.peg.2967 or g.3099.peg.432 or g.3099.peg.2991 or g.3099.peg.2097 or g.3099.peg.2854) or g.3099.peg.1433 or g.3099.peg.1797

2. D Glucose 1 phosphate D glucose 1 phosphate 6 phosphotransferase (G1PPT)
   2 D-Glucose 1-phosphate + proton <=> Alpha-D-Glucose 1,6-bisphosphate + D-glucose  (cytosol)
   Genes: g.3099.peg.652 or g.3099.peg.632

3. beta-glucosidase (methyl-alpha-D-glucoside) (MADGBG), EC 3.2.1.21
   Water + alpha-Methyl-D-glucoside <=> D-glucose + methanol  (cytosol)
   Genes: g.3099.peg.432 or g.3099.peg.2967 or g.3099.peg.2097 or g.3099.peg.2991 or g.3099.peg.2854 or g.3099.peg.2578 or g.3099.peg.2942

4. beta-glucosidase (MBDGBG), EC 3.2.1.21
   Water + beta-Methylglucoside <=> D-glucose + methanol  (cytosol)
   Genes: g.3099.peg.2942 or g.3099.peg.2578 or g.3099.peg.2967 or g.3099.peg.432 or g.3099.peg.2097 or g.3099.peg.2991 or g.3099.peg.2854

5. Maltose phosphorylase (MLTP4), EC 2.4.1.8
   Maltose + hydrogenphosphate <=> beta D-Glucose 1-phosphate + D-glucose  (cytosol)
   Genes: unknown gene and g.3099.peg.3193

6. alpha,alpha-Trehalose:orthophosphate beta-D-glucosyltransferase (TREGLUDR2), EC 2.4.1.64
   hydrogenphosphate + Trehalose <=> beta D-Glucose 1-phosphate + D-glucose  (cytosol)
   Genes: unknown gene and g.3099.peg.3193

7. glycogen phosphorylase (GLCP)
   Glycogen + hydrogenphosphate => D-Glucose 1-phosphate  (cytosol)
   Genes: g.3099.peg.1995

8. 3 phospho D glyceroyl phosphate alpha D glucose 1 phosphate 6 phosphotransferase (G16BPSi)
   3-Phospho-D-glyceroyl phosphate + D-Glucose 1-phosphate => 3-Phospho-D-glycerate + Alpha-D-Glucose 1,6-bisphosphate  (cytosol)
   Genes: g.3099.peg.703 or g.3099.peg.187

9. Glucose-1-phosphate cytidylyltransferase (EC 2.7.7.33) (G1PCT)
   CTP + D-Glucose 1-phosphate + proton <=> CDPglucose + Diphosphate  (cytosol)
   Genes: g.3099.peg.2608

10. maltose trehalose isomerase (MTI), EC 5.4.99.16
   Trehalose <=> Maltose  (cytosol)
   Genes: g.3099.peg.622 or g.3099.peg.302

11. Amylomaltase (maltotriose) (AMALT1), EC 2.4.1.25
   Maltose + maltotriose => D-glucose + Maltotetraose  (cytosol)
   Genes: g.3099.peg.1766

12. Amylomaltase (maltotetraose) (AMALT2), EC 2.4.1.25
   Maltose + Maltotetraose => D-glucose + maltopentaose  (cytosol)
   Genes: g.3099.peg.1766

13. Amylomaltase (maltopentaose) (AMALT3), EC 2.4.1.25
   Maltose + maltopentaose => D-glucose + Maltohexaose  (cytosol)
   Genes: g.3099.peg.1766

14. Amylomaltase (maltohexaose) (AMALT4), EC 2.4.1.25
   Maltose + Maltohexaose => D-glucose + maltoheptaose  (cytosol)
   Genes: g.3099.peg.1766

15. Alpha-Glucosidase (MALT), EC 3.2.1.20
   Water + Maltose => 2 D-glucose  (cytosol)
   Genes: (g.3099.peg.261 or g.3099.peg.817 or g.3099.peg.2654 or g.3099.peg.824 or g.3099.peg.512) or g.3099.peg.1730